Riboflavin metabolism - Pseudomonas sp. MRSN12121
KEGG pathway psem00740
Organism: Pseudomonas sp. MRSN12121 (Prokaryotes > Bacteria > other Gammaproteobacteria > Pseudomonas)
The steps and any description are KEGG's general ones. This genome's genes are matched to them by orthology.
Class: Metabolism > Metabolism of cofactors and vitamins

Riboflavin biosynthesis, plants and bacteria, GTP => riboflavin/FMN/FAD (module M00125, complete in this genome):
1. GTP => 2,5-Diamino-6-(5-phospho-D-ribosylamino)pyrimidin-4(3H)-one. GTP + 4 H2O <=> Formate + 2,5-Diamino-6-(5-phospho-D-ribosylamino)pyrimidin-4(3H)-one + 2 Orthophosphate (R00425, EC 3.5.4.25). Catalysed by GTP cyclohydrolase II: TO66_27845; 3,4-dihydroxy 2-butanone 4-phosphate synthase / GTP cyclohydrolase II: TO66_27875.
2. 2,5-Diamino-6-(5-phospho-D-ribosylamino)pyrimidin-4(3H)-one => 5-Amino-6-(5'-phosphoribosylamino)uracil. 2,5-Diamino-6-(5-phospho-D-ribosylamino)pyrimidin-4(3H)-one + H2O <=> 5-Amino-6-(5'-phosphoribosylamino)uracil + Ammonia (R03459, EC 3.5.4.26). Catalysed by diaminohydroxyphosphoribosylaminopyrimidine deaminase / 5-amino-6-(5-phosphoribosylamino)uracil reductase: TO66_27885.
3. 5-Amino-6-(5'-phosphoribosylamino)uracil => 5-Amino-6-(5'-phospho-D-ribitylamino)uracil. 5-Amino-6-(5'-phospho-D-ribitylamino)uracil + NADP+ <=> 5-Amino-6-(5'-phosphoribosylamino)uracil + NADPH + H+ (R03458, EC 1.1.1.193). Catalysed by diaminohydroxyphosphoribosylaminopyrimidine deaminase / 5-amino-6-(5-phosphoribosylamino)uracil reductase: TO66_27885.
4. 5-Amino-6-(5'-phospho-D-ribitylamino)uracil => 5-Amino-6-(1-D-ribitylamino)uracil. 5-Amino-6-(5'-phospho-D-ribitylamino)uracil + H2O <=> 5-Amino-6-(1-D-ribitylamino)uracil + Orthophosphate (R07280, EC 3.1.3.104). Catalysed by FMN hydrolase / 5-amino-6-(5-phospho-D-ribitylamino)uracil phosphatase: TO66_30365.
5. New starting compound: D-Ribulose 5-phosphate => L-3,4-Dihydroxybutan-2-one 4-phosphate. D-Ribulose 5-phosphate <=> L-3,4-Dihydroxybutan-2-one 4-phosphate + Formate (R07281, EC 4.1.99.12). Catalysed by 3,4-dihydroxy 2-butanone 4-phosphate synthase / GTP cyclohydrolase II: TO66_27875.
6. 5-Amino-6-(1-D-ribitylamino)uracil + L-3,4-Dihydroxybutan-2-one 4-phosphate => 6,7-Dimethyl-8-(D-ribityl)lumazine. 5-Amino-6-(1-D-ribitylamino)uracil + L-3,4-Dihydroxybutan-2-one 4-phosphate <=> 6,7-Dimethyl-8-(D-ribityl)lumazine + 2 H2O + Orthophosphate (R04457, EC 2.5.1.78). Catalysed by 6,7-dimethyl-8-ribityllumazine synthase: TO66_23545, ribH (TO66_27870).
7. 6,7-Dimethyl-8-(D-ribityl)lumazine => Riboflavin. 2 6,7-Dimethyl-8-(D-ribityl)lumazine <=> Riboflavin + 5-Amino-6-(1-D-ribitylamino)uracil (R00066, EC 2.5.1.9). Catalysed by riboflavin synthase: TO66_27880.
8. Riboflavin => FMN. ATP + Riboflavin <=> ADP + FMN (R00549, EC 2.7.1.26). Catalysed by riboflavin kinase / FMN adenylyltransferase: TO66_27055.
9. FMN => FAD. ATP + FMN <=> Diphosphate + FAD (R00161, EC 2.7.7.2). Catalysed by riboflavin kinase / FMN adenylyltransferase: TO66_27055.

Further reactions:
  FMN => Riboflavin. FMN + H2O <=> Riboflavin + Orthophosphate (R00548, EC 3.1.3.102, 3.1.3.2). Catalysed by acid phosphatase (class A): TO66_23625; FMN hydrolase / 5-amino-6-(5-phospho-D-ribitylamino)uracil phosphatase: TO66_30365.
  FMN => Reduced FMN. Reduced FMN + NAD+ <=> FMN + NADH + H+ (R05705, EC 1.5.1.36). Catalysed by flavin reductase (NADH): TO66_17315.
  Reduced FMN => Dimethylbenzimidazole. Reduced FMN + Oxygen <=> Dimethylbenzimidazole + D-Erythrose 4-phosphate + H2O (R09083, EC 1.13.11.79). Catalysed by 5,6-dimethylbenzimidazole synthase: TO66_23155.
  Dimethylallyl phosphate + Reduced FMN => Prenylated FMNH2. Dimethylallyl phosphate + Reduced FMN <=> Prenylated FMNH2 + Orthophosphate (R11225, EC 2.5.1.129). Catalysed by flavin prenyltransferase: TO66_27695.
  FMN => Reduced FMN. Reduced FMN + NADP+ <=> FMN + NADPH + H+ (R05706, EC 1.5.1.38). Catalysed by FMN reductase: TO66_21875, TO66_29985.
  Riboflavin => Reduced riboflavin. Reduced riboflavin + NAD+ <=> Riboflavin + NADH + H+ (R09750, EC 1.5.1.36). Catalysed by flavin reductase (NADH): TO66_17315.
  FAD => FADH2. FADH2 + NAD+ <=> FAD + NADH + H+ (R09748, EC 1.5.1.36). Catalysed by flavin reductase (NADH): TO66_17315.
  Dimethylallyl diphosphate => Dimethylallyl phosphate. Dimethylallyl diphosphate + H2O <=> Dimethylallyl phosphate + Orthophosphate (R12896, EC 3.6.1.-). Catalysed by ADP-ribose diphosphatase: nudF (TO66_02590), TO66_12035.

Modules complete in this genome:
  Riboflavin biosynthesis, plants and bacteria, GTP => riboflavin/FMN/FAD (M00125)
